AGORA2 Salmonella enterica subsp enterica serovar Enteritidis str CDC 2010K 1810: Drug metabolism
Organism: Salmonella enterica subsp enterica serovar Enteritidis str CDC 2010K 1810
11 reactions and 2 genes.

1. 5-aminosalicylic acid acetylation
   5-Aminosalicylic Acid (Mesalamine) + Acetyl-CoA => N-Acetyl-5-Aminosalicylic Acid + CoA  (cytosol)
   Genes: 882879.3.3706_48.peg

2. Chloramphenicol Microbiota nitroreduction, periplasmatic
   Chloramphenicol [periplasm] + H+ [cytosol] + NADPH [cytosol] <=> H2O [cytosol] + NADP+ [cytosol] + Nitrosochloramphenicol [periplasm]

3. Cytochrome Cbb3 oxidase (Ubiquinol), periplasmatic
   4 H+ [cytosol] + 0.5 O2 [cytosol] + Ubiquinol-8 [cytosol] => H2O [cytosol] + 4 H+ [periplasm] + Ubiquinone-8 [cytosol]

4. Clonazepam Microbiota nitroreduction, periplasmatic
   Clonazepam [periplasm] + 3 H+ [cytosol] + 3 NADPH [cytosol] <=> 7-Aminoclonazepam [periplasm] + 2 H2O [cytosol] + 3 NADP+ [cytosol]

5. Cytosine Deaminase (5-Fluorocytosine)
   5-Fluorocytosine + H2O + H+ => 5-Fluorouracil + Ammonium  (cytosol)
   Genes: 882879.3.802.peg

6. H+/K+ Gastric/Non-Gastric P-ATPase And ABC ATPase, periplasmatic, EC 3.6.3.10, 3.6.3.12
   ATP [cytosol] + H2O [cytosol] + potassium [periplasm] => ADP [cytosol] + H+ [periplasm] + potassium [cytosol] + phosphate [cytosol]

7. 5-aminosalicylic acid acetylation
   Acetyl-CoA + Isoniazid <=> N-Acetylisoniazid + CoA  (cytosol)
   Genes: 882879.3.3706_48.peg

8. Nitrazepam Microbiota nitroreduction, periplasmatic
   3 H+ [periplasm] + 3 NADPH [cytosol] + Nitrazepam, Benzalin, Neozepam [periplasm] <=> 7-Amino Nitrozepam [periplasm] + 2 H2O [periplasm] + 3 NADP+ [cytosol]

9. Selenate reductase (2-demethylmenaquinone), periplasmatic
   2-Demethylmenaquinol 8 [cytosol] + selenate [periplasm] => 2-Demethylmenaquinone 8 [cytosol] + H2O [periplasm] + selenite [periplasm]

10. Selenate reductase (Menaquinol), periplasmatic
   Menaquinol 8 [cytosol] + selenate [periplasm] => H2O [periplasm] + Menaquinone 8 [cytosol] + selenite [periplasm]

11. NAD(P) transhydrogenase, periplasmatic, EC 1.6.1.1
   2 H+ [periplasm] + NADH [cytosol] + NADP+ [cytosol] => 2 H+ [cytosol] + NAD+ [cytosol] + NADPH [cytosol]